Cardiolipin Biosynthesis CL(8:0/19:0/20:0/i-21:0) (SMP0245245)

Organism: Homo sapiens
Category: Metabolite Pathway / Metabolic

Reactions among these elements:
1. Dihydroxyacetone phosphate + NADH => Glycerol 3-phosphate + NAD; catalysed by Glycerol-3-phosphate dehydrogenase [NAD(+)], cytoplasmic (GPD1)
2. Octanoyl-CoA + Glycerol 3-phosphate => Coenzyme A + LysoPA(8:0/0:0); catalysed by Glycerol-3-phosphate acyltransferase (GPAM)
3. LysoPA(8:0/0:0) + Nonadecanoyl-CoA => Coenzyme A + PA(8:0/19:0); catalysed by 1-Acyl-sn-glycerol-3-phosphate acyltransferase epsilon

Proteins:
Glycerol-3-phosphate dehydrogenase [NAD(+)], cytoplasmic (GPD1, P21695); 1-Acyl-sn-glycerol-3-phosphate acyltransferase epsilon (AGPAT5, Q9NUQ2); Phosphatidate cytidylyltransferase 2 (CDS2, O95674); CDP-diacylglycerol--glycerol-3-phosphate 3-phosphatidyltransferase, mitochondrial (PGS1, Q32NB8); Phosphatidylglycerophosphatase and protein-tyrosine phosphatase 1 (PTPMT1, Q8WUK0); Cardiolipin synthase (CRLS1, Q9UJA2); Glycerol-3-phosphate acyltransferase

Genes in the diagram:
GPAM

Metabolites:
Coenzyme A; Cytidine monophosphate; Cytidine triphosphate; Dihydroxyacetone phosphate; Glycerol 3-phosphate; Hydrogen Ion; LysoPA(8:0/0:0); NAD; NADH; Nonadecanoyl-CoA; Octanoyl-CoA; PA(8:0/19:0); PG(16:0/16:0); Phosphate; Pyrophosphate; Water

Summary:
Cardiolipin (CL) is an important component of the inner mitochondrial membrane where it constitutes about 20% of the total lipid composition. It is essential for the optimal function of numerous enzymes that are involved in mitochondrial energy metabolism (Wikipedia). Cardiolipin biosynthesis occurs mainly in the mitochondria, but there also exists an alternative synthesis route for CDP-diacylglycerol that takes place in the endoplasmic reticulum. This second route may supplement this pathway. All membrane-localized enzymes are coloured dark green in the image. First, dihydroxyacetone phosphate (or glycerone phosphate) from glycolysis is used by the cytosolic enzyme glycerol-3-phosphate dehydrogenase [NAD(+)] to synthesize sn-glycerol 3-phosphate. Second, the mitochondrial outer membrane enzyme glycerol-3-phosphate acyltransferase esterifies an acyl-group to the sn-1 position of sn-glycerol 3-phosphate to form 1-acyl-sn-glycerol 3-phosphate (lysophosphatidic acid or LPA). Third, the enzyme 1-acyl-sn-glycerol-3-phosphate acyltransferase converts LPA into phosphatidic acid (PA or 1,2-diacyl-sn-glycerol 3-phosphate) by esterifying an acyl-group to the sn-2 position of the glycerol backbone. PA is then transferred to the inner mitochondrial membrane to continue cardiolipin synthesis. Fourth, magnesium-dependent phosphatidate cytidylyltransferase catalyzes the conversion of PA into CDP-diacylglycerol. Fifth, CDP-diacylglycerol--glycerol-3-phosphate 3-phosphatidyltransferase synthesizes phosphatidylglycerophosphate (PGP). Sixth, phosphatidylglycerophosphatase and protein-tyrosine phosphatase dephosphorylates PGP to form phosphatidylglycerol (PG). Last, cardiolipin synthase catalyzes the synthesis of cardiolipin by transferring a phosphatidyl group from a second CDP-diacylglycerol to PG. It requires a divalent metal cation cofactor.

References:
PMID 16678169, PMID 21173190, PMID 22409430, PMID 18238778, PMID 24549054, PMID 7772607, PMID 14702039, PMID 17974005